Transport, Inner Membrane in an organism or community that the file does not name (part 2 of 2)
Subsystem of SRR9222047.asm1 (Gibbons-Lab/2021_microbiome_course_data), a genome-scale metabolic model of an organism or community that the file does not name. It holds 166 reactions and 95 genes.
The model file names no subsystems; reactions are grouped by the subsystem or pathway that their identifiers have in BiGG, VMH, KEGG or MetaCyc, so a group may be only a fragment of its pathway.

reaction | equation | compartment | EC | gene rule | PMID
PA141abcpp: Phosphatidate transport via ABC system (n-C14:1, periplasm) | ATP [cytosol] + H2O [cytosol] + 1,2-ditetradec-7-enoyl-sn-glycerol 3-phosphate [cytosol] => ADP [cytosol] + H+ [cytosol] + 1,2-ditetradec-7-enoyl-sn-glycerol 3-phosphate [periplasm] + Phosphate [cytosol] | several | - | k141_35_169 or k141_44_7 | -
PA160abcpp: Phosphatidate transport via ABC system (n-C16:0, periplasm) | ATP [cytosol] + H2O [cytosol] + 1,2-dihexadecanoyl-sn-glycerol 3-phosphate [cytosol] => ADP [cytosol] + H+ [cytosol] + 1,2-dihexadecanoyl-sn-glycerol 3-phosphate [periplasm] + Phosphate [cytosol] | several | - | k141_35_169 or k141_39_115 or k141_44_7 | -
PA161abcpp: Phosphatidate transport via ABC system (n-C16:1, periplasm) | ATP [cytosol] + H2O [cytosol] + 1,2-dihexadec-9-enoyl-sn-glycerol 3-phosphate [cytosol] => ADP [cytosol] + H+ [cytosol] + 1,2-dihexadec-9-enoyl-sn-glycerol 3-phosphate [periplasm] + Phosphate [cytosol] | several | - | k141_35_169 or k141_39_115 or k141_44_7 | -
PA180abcpp: Phosphatidate transport via ABC system (n-C18:0, periplasm) | ATP [cytosol] + H2O [cytosol] + 1,2-dioctadecanoyl-sn-glycerol 3-phosphate [cytosol] => ADP [cytosol] + H+ [cytosol] + 1,2-dioctadecanoyl-sn-glycerol 3-phosphate [periplasm] + Phosphate [cytosol] | several | - | k141_35_169 or k141_39_115 or k141_44_7 | -
PA181abcpp: Phosphatidate transport via ABC system (n-C18:1, periplasm) | ATP [cytosol] + H2O [cytosol] + 1,2-dioctadec-11-enoyl-sn-glycerol 3-phosphate [cytosol] => ADP [cytosol] + H+ [cytosol] + 1,2-dioctadec-11-enoyl-sn-glycerol 3-phosphate [periplasm] + Phosphate [cytosol] | several | - | k141_35_169 or k141_39_115 or k141_44_7 | -
PE120abcpp: Phosphatidylethanolamine transport via ABC system (n-C12:0, periplasm) | ATP [cytosol] + H2O [cytosol] + Phosphatidylethanolamine (didodecanoyl, n-C12:0) [cytosol] => ADP [cytosol] + H+ [cytosol] + Phosphatidylethanolamine (didodecanoyl, n-C12:0) [periplasm] + Phosphate [cytosol] | several | - | k141_35_169 or k141_39_115 or k141_44_7 | -
PE140abcpp: Phosphatidylethanolamine transport via ABC system (n-C14:0, periplasm) | ATP [cytosol] + H2O [cytosol] + Phosphatidylethanolamine (ditetradecanoyl, n-C14:0) [cytosol] => ADP [cytosol] + H+ [cytosol] + Phosphatidylethanolamine (ditetradecanoyl, n-C14:0) [periplasm] + Phosphate [cytosol] | several | - | k141_35_169 or k141_39_115 or k141_44_7 | -
PE141abcpp: Phosphatidylethanolamine transport via ABC system (n-C14:1, periplasm) | ATP [cytosol] + H2O [cytosol] + Phosphatidylethanolamine (ditetradec-7-enoyl, n-C14:1) [cytosol] => ADP [cytosol] + H+ [cytosol] + Phosphatidylethanolamine (ditetradec-7-enoyl, n-C14:1) [periplasm] + Phosphate [cytosol] | several | - | k141_35_169 or k141_39_115 or k141_44_7 | -
PE160abcpp: Phosphatidylethanolamine transport via ABC system (n-C16:0, periplasm) | ATP [cytosol] + H2O [cytosol] + Phosphatidylethanolamine (dihexadecanoyl, n-C16:0) [cytosol] => ADP [cytosol] + H+ [cytosol] + Phosphatidylethanolamine (dihexadecanoyl, n-C16:0) [periplasm] + Phosphate [cytosol] | several | - | k141_35_169 or k141_39_115 or k141_44_7 | -
PE161abcpp: Phosphatidylethanolamine transport via ABC system (n-C16:1, periplasm) | ATP [cytosol] + H2O [cytosol] + Phosphatidylethanolamine (dihexadec-9enoyl, n-C16:1) [cytosol] => ADP [cytosol] + H+ [cytosol] + Phosphatidylethanolamine (dihexadec-9enoyl, n-C16:1) [periplasm] + Phosphate [cytosol] | several | - | k141_35_169 or k141_39_115 or k141_44_7 | -
PE180abcpp: Phosphatidylethanolamine transport via ABC system (n-C18:0, periplasm) | ATP [cytosol] + H2O [cytosol] + Phosphatidylethanolamine (dioctadecanoyl, n-C18:0) [cytosol] => ADP [cytosol] + H+ [cytosol] + Phosphatidylethanolamine (dioctadecanoyl, n-C18:0) [periplasm] + Phosphate [cytosol] | several | - | k141_35_169 or k141_39_115 or k141_44_7 | -
PE181abcpp: Phosphatidylethanolamine transport via ABC system (n-C18:1, periplasm) | ATP [cytosol] + H2O [cytosol] + Phosphatidylethanolamine (dioctadec-11-enoyl, n-C18:1) [cytosol] => ADP [cytosol] + H+ [cytosol] + Phosphatidylethanolamine (dioctadec-11-enoyl, n-C18:1) [periplasm] + Phosphate [cytosol] | several | - | k141_35_169 or k141_39_115 or k141_44_7 | -
PG120abcpp: Phosphatidylglycerol transport via ABC system (n-C12:0, periplasm) | ATP [cytosol] + H2O [cytosol] + Phosphatidylglycerol (didodecanoyl, n-C12:0) [cytosol] => ADP [cytosol] + H+ [cytosol] + Phosphatidylglycerol (didodecanoyl, n-C12:0) [periplasm] + Phosphate [cytosol] | several | - | k141_35_169 or k141_39_115 or k141_44_7 | -
PG140abcpp: Phosphatidylglycerol transport via ABC system (n-C14:0, periplasm) | ATP [cytosol] + H2O [cytosol] + Phosphatidylglycerol (ditetradecanoyl, n-C14:0) [cytosol] => ADP [cytosol] + H+ [cytosol] + Phosphatidylglycerol (ditetradecanoyl, n-C14:0) [periplasm] + Phosphate [cytosol] | several | - | k141_35_169 or k141_39_115 or k141_44_7 | -
PG141abcpp: Phosphatidylglycerol transport via ABC system (n-C14:1, periplasm) | ATP [cytosol] + H2O [cytosol] + Phosphatidylglycerol (ditetradec-7-enoyl, n-C14:1) [cytosol] => ADP [cytosol] + H+ [cytosol] + Phosphatidylglycerol (ditetradec-7-enoyl, n-C14:1) [periplasm] + Phosphate [cytosol] | several | - | k141_35_169 or k141_39_115 or k141_44_7 | -
PG160abcpp: Phosphatidylglycerol transport via ABC system (n-C16:0, periplasm) | ATP [cytosol] + H2O [cytosol] + Phosphatidylglycerol (dihexadecanoyl, n-C16:0) [cytosol] => ADP [cytosol] + H+ [cytosol] + Phosphatidylglycerol (dihexadecanoyl, n-C16:0) [periplasm] + Phosphate [cytosol] | several | - | k141_35_169 or k141_39_115 or k141_44_7 | -
PG161abcpp: Phosphatidylglycerol transport via ABC system (n-C16:1, periplasm) | ATP [cytosol] + H2O [cytosol] + Phosphatidylglycerol (dihexadec-9-enoyl, n-C16:1) [cytosol] => ADP [cytosol] + H+ [cytosol] + Phosphatidylglycerol (dihexadec-9-enoyl, n-C16:1) [periplasm] + Phosphate [cytosol] | several | - | k141_35_169 or k141_39_115 or k141_44_7 | -
PG180abcpp: Phosphatidylglycerol transport via ABC system (n-C18:0, periplasm) | ATP [cytosol] + H2O [cytosol] + Phosphatidylglycerol (dioctadecanoyl, n-C18:0) [cytosol] => ADP [cytosol] + H+ [cytosol] + Phosphatidylglycerol (dioctadecanoyl, n-C18:0) [periplasm] + Phosphate [cytosol] | several | - | k141_35_169 or k141_39_115 or k141_44_7 | -
PG181abcpp: Phosphatidylglycerol transport via ABC system (n-C18:1, periplasm) | ATP [cytosol] + H2O [cytosol] + Phosphatidylglycerol (dioctadec-11-enoyl, n-C18:1) [cytosol] => ADP [cytosol] + H+ [cytosol] + Phosphatidylglycerol (dioctadec-11-enoyl, n-C18:1) [periplasm] + Phosphate [cytosol] | several | - | k141_35_169 or k141_39_115 or k141_44_7 | -
PGP120abcpp: Phosphatidylglycerophosphate transport via ABC system (n-C12:0, periplasm) | ATP [cytosol] + H2O [cytosol] + Phosphatidylglycerophosphate (didodecanoyl, n-C12:0) [cytosol] => ADP [cytosol] + H+ [cytosol] + Phosphatidylglycerophosphate (didodecanoyl, n-C12:0) [periplasm] + Phosphate [cytosol] | several | - | k141_35_169 or k141_39_115 or k141_44_7 | -
PGP140abcpp: Phosphatidylglycerophosphate transport via ABC system (n-C14:0, periplasm) | ATP [cytosol] + H2O [cytosol] + Phosphatidylglycerophosphate (ditetradecanoyl, n-C14:0) [cytosol] => ADP [cytosol] + H+ [cytosol] + Phosphatidylglycerophosphate (ditetradecanoyl, n-C14:0) [periplasm] + Phosphate [cytosol] | several | - | k141_35_169 or k141_39_115 or k141_44_7 | -
PGP141abcpp: Phosphatidylglycerophosphate transport via ABC system (n-C14:1, periplasm) | ATP [cytosol] + H2O [cytosol] + Phosphatidylglycerophosphate (ditetradec-7-enoyl, n-C14:1) [cytosol] => ADP [cytosol] + H+ [cytosol] + Phosphatidylglycerophosphate (ditetradec-7-enoyl, n-C14:1) [periplasm] + Phosphate [cytosol] | several | - | k141_35_169 or k141_39_115 or k141_44_7 | -
PGP160abcpp: Phosphatidylglycerophosphate transport via ABC system (n-C16:0, periplasm) | ATP [cytosol] + H2O [cytosol] + Phosphatidylglycerophosphate (dihexadecanoyl, n-C16:0) [cytosol] => ADP [cytosol] + H+ [cytosol] + Phosphatidylglycerophosphate (dihexadecanoyl, n-C16:0) [periplasm] + Phosphate [cytosol] | several | - | k141_35_169 or k141_39_115 or k141_44_7 | -
PGP161abcpp: Phosphatidylglycerophosphate transport via ABC system (n-C16:1, periplasm) | ATP [cytosol] + H2O [cytosol] + Phosphatidylglycerophosphate (dihexadec-9-enoyl, n-C16:1) [cytosol] => ADP [cytosol] + H+ [cytosol] + Phosphatidylglycerophosphate (dihexadec-9-enoyl, n-C16:1) [periplasm] + Phosphate [cytosol] | several | - | k141_35_169 or k141_39_115 or k141_44_7 | -
PGP180abcpp: Phosphatidylglycerophosphate transport via ABC system (n-C18:0, periplasm) | ATP [cytosol] + H2O [cytosol] + Phosphatidylglycerophosphate (dioctadecanoyl, n-C18:0) [cytosol] => ADP [cytosol] + H+ [cytosol] + Phosphatidylglycerophosphate (dioctadecanoyl, n-C18:0) [periplasm] + Phosphate [cytosol] | several | - | k141_35_169 or k141_39_115 or k141_44_7 | -
PGP181abcpp: Phosphatidylglycerophosphate transport via ABC system (n-C18:1, periplasm) | ATP [cytosol] + H2O [cytosol] + Phosphatidylglycerophosphate (dioctadec-11-enoyl, n-C18:1) [cytosol] => ADP [cytosol] + H+ [cytosol] + Phosphatidylglycerophosphate (dioctadec-11-enoyl, n-C18:1) [periplasm] + Phosphate [cytosol] | several | - | k141_35_169 or k141_39_115 or k141_44_7 | -
PHEt2rpp: L-phenylalanine reversible transport via proton symport (periplasm) | H+ [periplasm] + L-Phenylalanine [periplasm] => H+ [cytosol] + L-Phenylalanine [cytosol] | several | - | k141_35_144 | -
PIt7ipp: Phosphate transport in via three Na+ symporter (periplasm) | 3 Sodium [periplasm] + Phosphate [periplasm] => 3 Sodium [cytosol] + Phosphate [cytosol] | several | - | k141_35_136 | -
PTRCabcpp: Putrescine transport via ABC system (periplasm) | ATP [cytosol] + H2O [cytosol] + Putrescine [periplasm] => ADP [cytosol] + H+ [cytosol] + Phosphate [cytosol] + Putrescine [cytosol] | several | 3.6.3.31 | k141_49_66 or k141_51_72 or k141_51_75 or (k141_0_56 and k141_51_75) or (k141_51_72 and k141_51_75) or (k141_51_75 and k141_7_70) or (k141_51_72 and k141_51_74 and k141_51_75) | -
RHA141tpp: R 3 Hydroxy acid transport diffusion C141   periplasm | 3 hydroxy cis myristol 7 en [periplasm] <=> 3 hydroxy cis myristol 7 en [cytosol] | several | - | - | -
RHA80tpp: R 3 Hydroxy acid transport diffusion C80   periplasm | 3 hydroxyoctanoic acid [periplasm] <=> 3 hydroxyoctanoic acid [cytosol] | several | - | - | -
RIBabcpp: D-ribose transport via ABC system (periplasm) | ATP [cytosol] + H2O [cytosol] + D-Ribose [periplasm] => ADP [cytosol] + H+ [cytosol] + Phosphate [cytosol] + D-Ribose [cytosol] | several | 3.6.3.17 | k141_49_160 or k141_7_22 or k141_7_96 or (k141_49_9 and k141_7_22) | -
SALCHS4abcpp: Salmochelin S4 transport via ABC system periplasm | ATP [cytosol] + H2O [cytosol] + Salmochelin-S4 [cytosol] => ADP [cytosol] + H+ [cytosol] + Phosphate [cytosol] + Salmochelin-S4 [periplasm] | several | - | k141_35_169 or k141_35_51 | -
SERt4pp: L-serine via sodium symport (periplasm) | Sodium [periplasm] + L-Serine [periplasm] => Sodium [cytosol] + L-Serine [cytosol] | several | - | k141_49_60 | -
SO3abcpp: Sulfite transport via ABC system (periplasm) | ATP [cytosol] + H2O [cytosol] + Sulfite [periplasm] => ADP [cytosol] + H+ [cytosol] + Phosphate [cytosol] + Sulfite [cytosol] | several | - | k141_7_90 or (k141_39_68 and k141_7_158) | -
SUCCt1pp: Succinate transport via diffusion in (periplasm) | Succinate [periplasm] <=> Succinate [cytosol] | several | - | k141_35_325 | -
SUCCt2_2pp: Succinate transport via proton symport (2 H) (periplasm) | 2 H+ [periplasm] + Succinate [periplasm] => 2 H+ [cytosol] + Succinate [cytosol] | several | - | k141_49_60 | -
SUCptspp: Sucrose transport via PEP:Pyr  (periplasm) | Phosphoenolpyruvate [cytosol] + Sucrose [periplasm] => Pyruvate [cytosol] + Sucrose 6-phosphate [cytosol] | several | - | k141_35_410 or k141_39_57 | -
TAGptspp: D Tagatose transport via PEPPyr PTS periplasm | Phosphoenolpyruvate [cytosol] + D-Tagatose [periplasm] => Pyruvate [cytosol] + D-Tagatose-1-phosphate [cytosol] | several | - | k141_35_26 and k141_35_410 | -
THRabcpp: L-threonine transport via ABC system (periplasm) | ATP [cytosol] + H2O [cytosol] + L-Threonine [periplasm] => ADP [cytosol] + H+ [cytosol] + Phosphate [cytosol] + L-Threonine [cytosol] | several | - | k141_49_10 and k141_49_7 and k141_49_8 and k141_49_9 | -
THRt4pp: L-threonine  via sodium symport (periplasm) | Sodium [periplasm] + L-Threonine [periplasm] => Sodium [cytosol] + L-Threonine [cytosol] | several | - | k141_49_60 | -
TOLtpp: Toluene transport via diffusion | Toluene [periplasm] => Toluene [cytosol] | several | - | - | -
TRPt2rpp: L-tryptophan reversible transport via proton symport (periplasm) | H+ [periplasm] + L-Tryptophan [periplasm] => H+ [cytosol] + L-Tryptophan [cytosol] | several | - | k141_35_144 | -
TYRt2rpp: L-tyrosine reversible transport via proton symport (periplasm) | H+ [periplasm] + L-Tyrosine [periplasm] => H+ [cytosol] + L-Tyrosine [cytosol] | several | - | k141_35_144 | -
URATEtpp: Uric acid transporter | H+ [periplasm] + Urate [periplasm] => H+ [cytosol] + Urate [cytosol] | several | - | k141_0_28 | -
URAt2pp: Uracil transport in via proton symport (periplasm) | H+ [periplasm] + Uracil [periplasm] => H+ [cytosol] + Uracil [cytosol] | several | - | k141_0_28 or k141_35_158 | -
URIt2pp: Uridine transport in via proton symport (periplasm) | H+ [periplasm] + Uridine [periplasm] => H+ [cytosol] + Uridine [cytosol] | several | - | - | -
VALabcpp: L-valine transport via ABC system (periplasm) | ATP [cytosol] + H2O [cytosol] + L-Valine [periplasm] => ADP [cytosol] + H+ [cytosol] + Phosphate [cytosol] + L-Valine [cytosol] | several | - | (k141_32_2 and k141_32_3 and k141_35_233) or (k141_49_10 and k141_49_7 and k141_49_8) or (k141_49_10 and k141_49_7 and k141_49_8 and k141_49_9) or (k141_49_11 and k141_49_7 and k141_49_8 and k141_49_9) | -
VALt2rpp: L-valine reversible transport via proton symport (periplasm) | H+ [periplasm] + L-Valine [periplasm] => H+ [cytosol] + L-Valine [cytosol] | several | - | k141_0_33 | -
XANt2pp: Xanthine transport in via proton symport (periplasm) | H+ [periplasm] + Xanthine [periplasm] => H+ [cytosol] + Xanthine [cytosol] | several | - | k141_0_28 or k141_35_158 | -
4HBZt3pp: 4-hydroxybenzoate transport out via antiporter | 4-Hydroxybenzoate [cytosol] + H+ [periplasm] => 4-Hydroxybenzoate [periplasm] + H+ [cytosol] | several | - | - | -
UHBZ1t_pp: UHBZ1t LPAREN pp RPAREN | 4-Hydroxybenzoate [periplasm] + H+ [periplasm] => 4-Hydroxybenzoate [cytosol] + H+ [cytosol] | several | - | k141_35_249 | -
AI2abcpp: Autoinducer-2 ABC transporter | ATP [cytosol] + H2O [cytosol] + (2R,4S)-2-methyl-2,3,3,4-tetrahydroxytetrahydrofuran [periplasm] => ADP [cytosol] + H+ [cytosol] + (2R,4S)-2-methyl-2,3,3,4-tetrahydroxytetrahydrofuran [cytosol] + Phosphate [cytosol] | several | - | k141_7_70 | -
AI2tpp: Quorum signal AI-2 exporter | (2R,4S)-2-methyl-2,3,3,4-tetrahydroxytetrahydrofuran [cytosol] => (2R,4S)-2-methyl-2,3,3,4-tetrahydroxytetrahydrofuran [periplasm] | several | - | - | -
ARBabcpp: L-arabinose transport via ABC system (periplasm) | L-Arabinose [periplasm] + ATP [cytosol] + H2O [cytosol] => ADP [cytosol] + L-Arabinose [cytosol] + H+ [cytosol] + Phosphate [cytosol] | several | 3.6.3.17 | k141_7_22 | -
ARBt3ipp: L-arabinose transport via proton antiport (periplasm) | L-Arabinose [cytosol] + H+ [periplasm] => L-Arabinose [periplasm] + H+ [cytosol] | several | - | - | -
ARGabcpp: L-arginine transport via ABC system (periplasm) | L-Arginine [periplasm] + ATP [cytosol] + H2O [cytosol] => ADP [cytosol] + L-Arginine [cytosol] + H+ [cytosol] + Phosphate [cytosol] | several | 3.6.3.21 | k141_49_122 or k141_49_175 or k141_7_123 or (k141_13_82 and k141_13_83) or (k141_13_82 and k141_7_123) or (k141_13_74 and k141_49_175 and k141_7_123) or (k141_13_82 and k141_7_123 and k141_7_51) or (k141_13_83 and k141_51_20 and k141_7_122) or (k141_32_2 and k141_32_3 and k141_35_233) or (k141_49_175 and k141_51_20 and k141_7_122) or (k141_13_83 and k141_49_174 and k141_51_20 and k141_7_122) | -
ARGt3pp: L-arginine transport out via proton antiport (cytoplasm to periplasm) | L-Arginine [cytosol] + H+ [periplasm] => L-Arginine [periplasm] + H+ [cytosol] | several | - | - | -
ARGt2pp: L lysine transport in via proton symport  periplasm | L-Arginine [periplasm] + H+ [periplasm] => L-Arginine [cytosol] + H+ [cytosol] | several | - | k141_35_212 | -
CHLabcpp: Choline transport via ABC system (periplasm) | ATP [cytosol] + Choline [periplasm] + H2O [cytosol] => ADP [cytosol] + Choline [cytosol] + H+ [cytosol] + Phosphate [cytosol] | several | - | k141_7_90 and k141_7_91 | -
CHLt3pp: Choline transport via proton antiport (periplasm) | Choline [cytosol] + H+ [periplasm] => Choline [periplasm] + H+ [cytosol] | several | - | - | -
CHLt2pp: Choline transport via proton symport (periplasm) | Choline [periplasm] + H+ [periplasm] => Choline [cytosol] + H+ [cytosol] | several | - | k141_44_49 | -
CHOLt4ipp: Choline  sodium cotransport | Choline [periplasm] + Sodium [periplasm] => Choline [cytosol] + Sodium [cytosol] | several | - | k141_44_49 | -
CRO4abcpp: Chromate transport via ABC system (periplasm) | ATP [cytosol] + Chromate [periplasm] + H2O [cytosol] => ADP [cytosol] + Chromate [cytosol] + H+ [cytosol] + Phosphate [cytosol] | several | - | k141_7_90 or (k141_39_68 and k141_7_158) | -
CRO4t3pp: Chromate transport out via proton antiport (cytoplasm to periplasm) | Chromate [cytosol] + H+ [periplasm] => Chromate [periplasm] + H+ [cytosol] | several | - | - | -
CYSabc2pp: L-cysteine export via ABC system (cytoplasm to periplasm) | ATP [cytosol] + L-Cysteine [cytosol] + H2O [cytosol] => ADP [cytosol] + L-Cysteine [periplasm] + H+ [cytosol] + Phosphate [cytosol] | several | 3.6.3.21 | k141_35_293 or k141_35_51 or k141_44_7 or k141_44_8 | -
CYSabcpp: L-cysteine uptake via ABC system (periplasm) | ATP [cytosol] + L-Cysteine [periplasm] + H2O [cytosol] => ADP [cytosol] + L-Cysteine [cytosol] + H+ [cytosol] + Phosphate [cytosol] | several | 3.6.3.21 | (k141_13_74 and k141_29_53 and k141_7_123) or (k141_13_74 and k141_35_234 and k141_7_123) | -
GLYBabcpp: Glycine betaine transport via ABC system (periplasm) | ATP [cytosol] + Glycine betaine [periplasm] + H2O [cytosol] => ADP [cytosol] + Glycine betaine [cytosol] + H+ [cytosol] + Phosphate [cytosol] | several | - | k141_7_90 or (k141_7_90 and k141_7_91) | -
GLYBt3pp: Glycine betaine transport via proton antiport (periplasm) | Glycine betaine [cytosol] + H+ [periplasm] => Glycine betaine [periplasm] + H+ [cytosol] | several | - | - | -
GLYBt2pp: Glycine betaine transport via proton symport (periplasm) | Glycine betaine [periplasm] + H+ [periplasm] => Glycine betaine [cytosol] + H+ [cytosol] | several | - | k141_44_49 | -
GLYBti4pp: Betaine transport  sodium symport | Glycine betaine [periplasm] + Sodium [periplasm] => Glycine betaine [cytosol] + Sodium [cytosol] | several | - | k141_44_49 | -
GTHRDabc2pp: Glutathione export via ABC system (cytoplasm to periplasm) | ATP [cytosol] + Reduced glutathione [cytosol] + H2O [cytosol] => ADP [cytosol] + Reduced glutathione [periplasm] + H+ [cytosol] + Phosphate [cytosol] | several | - | k141_35_293 or k141_35_51 or k141_39_115 or k141_44_7 or k141_44_8 | -
GTHRDabcpp: Reduced glutathione via ABC system (periplasm) | ATP [cytosol] + Reduced glutathione [periplasm] + H2O [cytosol] => ADP [cytosol] + Reduced glutathione [cytosol] + H+ [cytosol] + Phosphate [cytosol] | several | - | (k141_13_35 and k141_13_38) or (k141_13_35 and k141_13_38 and k141_25_16) or (k141_13_36 and k141_13_38 and k141_25_16) | -
LYSabcpp: L-lysine transport via ABC system (periplasm) | ATP [cytosol] + H2O [cytosol] + L-Lysine [periplasm] => ADP [cytosol] + H+ [cytosol] + L-Lysine [cytosol] + Phosphate [cytosol] | several | 3.6.3.21 | k141_49_175 or (k141_13_82 and k141_13_83) or (k141_13_74 and k141_49_175 and k141_7_123) or (k141_13_83 and k141_51_20 and k141_7_122) or (k141_35_234 and k141_51_21 and k141_7_123) or (k141_49_175 and k141_51_20 and k141_7_122) or (k141_13_83 and k141_49_174 and k141_51_20 and k141_7_122) or (k141_29_54 and k141_51_22 and k141_7_51 and k141_7_53) | -
LYSt3pp: L-lysine transport out via proton antiport (cytoplasm to periplasm) | H+ [periplasm] + L-Lysine [cytosol] => H+ [cytosol] + L-Lysine [periplasm] | several | - | - | -
LYSt2pp: L-lysine transport in via proton symport (periplasm) | H+ [periplasm] + L-Lysine [periplasm] => H+ [cytosol] + L-Lysine [cytosol] | several | - | k141_35_212 | -
PHEME2abcpp: Protoheme transport via ABC system  periplasm to cytosol | ATP [cytosol] + H2O [cytosol] + Protoheme [periplasm] => ADP [cytosol] + H+ [cytosol] + Protoheme [cytosol] + Phosphate [cytosol] | several | - | k141_35_307 | -
PHEMEabcpp: Protoheme transport via ABC system (periplasm) | ATP [cytosol] + H2O [cytosol] + Protoheme [cytosol] => ADP [cytosol] + H+ [cytosol] + Protoheme [periplasm] + Phosphate [cytosol] | several | 3.6.3.41 | - | -
SPMDabcpp: Spermidine transport via ABC system (periplasm) | ATP [cytosol] + H2O [cytosol] + Spermidine [periplasm] => ADP [cytosol] + H+ [cytosol] + Phosphate [cytosol] + Spermidine [cytosol] | several | 3.6.3.31 | k141_51_72 or k141_51_75 or (k141_51_72 and k141_51_74 and k141_51_75) | -
SPMDt3pp: Spermidine transport out via proton antiport (periplasm) | H+ [periplasm] + Spermidine [cytosol] => H+ [cytosol] + Spermidine [periplasm] | several | - | - | -